One subsystem of AGORA2 Enterococcus faecalis 12107, a genome-scale metabolic model of Enterococcus faecalis 12107, version 2.01: 4 reactions and 5 genes.

1. Citrate Lyase, EC 4.1.3.6
   Citrate → Acetate + Oxaloacetate  (cytosol)
   Genes: UMM_RS03560 or UMM_RS03555 or UMM_RS03565

2. Malate Dehydrogenase, EC 1.1.1.299, 1.1.1.37
   L-malate + Nicotinamide adenine dinucleotide ⇌ proton + Nicotinamide adenine dinucleotide - reduced + Oxaloacetate  (cytosol)
   Genes: 1158664.3.281_38.peg

3. fumarate reductase, EC 1.3.99.1
   Fumarate + Ubiquinol-8 → Ubiquinone-8 + Succinate  (cytosol)

4. succinate dehydrogenase, EC 1.3.5.2
   Flavin adenine dinucleotide oxidized + Succinate ⇌ Flavin adenine dinucleotide reduced + Fumarate  (cytosol)
   Genes: UMM_RS13625

Genes: UMM_RS03560, UMM_RS03555, UMM_RS03565, 1158664.3.281_38.peg, UMM_RS13625

Subsystem: Citric acid cycle